28110.68 (emmamglass/ProbioticsAndWomensHealth): Chlorocyclohexane and chlorobenzene degradation
Organism: Francisella philomiragia
11 reactions and 6 genes.
The model file names no subsystems; reactions are grouped by the subsystem or pathway that their identifiers have in BiGG, VMH, KEGG or MetaCyc, so a group may be only a fragment of its pathway.
The model names genes by KEGG entries, such as srub:C2R22_03425. These are probably homologs, not this organism's own genes.

1. 4-carboxymethylenebut-2-en-4-olide lactonohydrolase (rxn38509_c), EC 3.1.1.45
   trans-4-Carboxymethylenebut-2-en-4-olide + H2O ⇌ Maleylacetate + H+  (cytosol)
   Genes: srub:C2R22_03425 or xba:C7S18_18470 or dpg:DESPIGER_0862

2. 4-Carboxymethylenebut-2-en-4-olide lactonohydrolase (rxn38059_c), EC 3.1.1.45
   4-Carboxymethylenebut-2-en-4-olide + H2O ⇌ H+ + Maleylacetate  (cytosol)
   Genes: srub:C2R22_03425 or xba:C7S18_18470 or dpg:DESPIGER_0862

3. 4-carboxymethylenebut-2-en-4-olide lactonohydrolase (rxn04650_c), EC 3.1.1.45
   2,5-Dichloro-carboxymethylenebut-2-en-4-olide + H2O → 2,5-Dichloro-4-oxohex-2-enedioate + H+  (cytosol)
   Genes: srub:C2R22_03425 or xba:C7S18_18470 or dpg:DESPIGER_0862

4. 2,3,5-trichlorodienelactone lactonohydrolase (rxn15998_c), EC 3.1.1.45
   2,3,5-Trichlorodienelactone + H2O → 2,3,5-Trichloromaleylacetate + H+  (cytosol)
   Genes: srub:C2R22_03425 or xba:C7S18_18470 or dpg:DESPIGER_0862

5. 1,3,4,6-Tetrachloro-1,4-cyclohexadiene chlorohydrolase (rxn20040_c), EC 3.8.1.5
   1,3,4,6-Tetrachloro-1,4-cyclohexadiene + H2O ⇌ H+ + Cl- + 2,4,5-Trichloro-2,5-cyclohexadiene-1-ol  (cytosol)
   Genes: dia:Dtpsy_1592

6. LINB2-RXN (rxn20041_c), EC 3.8.1.5
   2,4,5-Trichloro-2,5-cyclohexadiene-1-ol + H2O ⇌ Cl- + 2,5-Dichloro-2,5-cyclohexadiene-1,4-diol + H+  (cytosol)
   Genes: dia:Dtpsy_1592

7. beta-hexachlorocyclohexane halidohydrolase (rxn07484_c), EC 3.8.1.5
   beta-BHC + H2O ⇌ beta-2,3,4,5,6-Pentachlorocyclohexanol + H+ + Cl-  (cytosol)
   Genes: dia:Dtpsy_1592

8. beta-2,3,4,5,6-Pentachlorocyclohexanol halidohydrolase (rxn07485_c), EC 3.8.1.5
   H2O + beta-2,3,4,5,6-Pentachlorocyclohexanol ⇌ beta-2,3,5,6-Tetrachloro-1,4-cyclohexanediol + H+ + Cl-  (cytosol)
   Genes: dia:Dtpsy_1592

9. Chloroacetic acid halidohydrolase (rxn03599_c), EC 3.8.1.2, 3.8.1.3
   H2O + Chloroacetic acid ⇌ H+ + Cl- + Glycolate  (cytosol)
   Genes: lrz:BJI69_16050

10. rxn03691 (rxn03691_c), EC 5.5.1.1
   3-Chloro-cis,cis-muconate + H+ ⇌ Protoanemonin + CO2 + Cl-  (cytosol)
   Genes: cdx:CDES_10920

11. Protoanemonin lactonohydrolase (rxn03800_c), EC 3.1.1.45
   Protoanemonin + H2O ⇌ cis-Acetylacrylate + H+  (cytosol)
   Genes: srub:C2R22_03425 or xba:C7S18_18470 or dpg:DESPIGER_0862